Neurona_GABA_Angarita2024 (gibbslab/GSMs): Transport, extracellular (part 5 of 6)
Organism: Homo sapiens
796 reactions and 135 genes.

509. Transport of GlnTrpGlu, Extracellular (GLNTRPGLUt)
   H+ [extracellular space] + Glutaminyl-Tryptophanyl-Glutamate [extracellular space] ⇌ H+ [cytosol] + Glutaminyl-Tryptophanyl-Glutamate [cytosol]
   Genes: SLC15A1 or SLC15A2

510. Transport of GlntyrLeu, Extracellular (GLNTYRLEUt)
   H+ [extracellular space] + Glutaminyl-Tyrosyl-Leucine [extracellular space] ⇌ H+ [cytosol] + Glutaminyl-Tyrosyl-Leucine [cytosol]
   Genes: SLC15A1 or SLC15A2

511. Transport of GluArgLeu, Extracellular (GLUARGLEUt)
   H+ [extracellular space] + Glutaminyl-Arginyl-Leucine [extracellular space] ⇌ H+ [cytosol] + Glutaminyl-Arginyl-Leucine [cytosol]
   Genes: SLC15A1 or SLC15A2

512. Transport of GluAsnLeu, Extracellular (GLUASNLEUt)
   H+ [extracellular space] + Glutaminyl-Asparaginyl-Leucine [extracellular space] ⇌ H+ [cytosol] + Glutaminyl-Asparaginyl-Leucine [cytosol]
   Genes: SLC15A1 or SLC15A2

513. Transport of GluGlu, Extracellular (GLUGLUt)
   H+ [extracellular space] + Glutamyl-Glutamate [extracellular space] ⇌ H+ [cytosol] + Glutamyl-Glutamate [cytosol]
   Genes: SLC15A1 or SLC15A2

514. Transport of GluIleLys, Extracellular (GLUILELYSt)
   H+ [extracellular space] + Glutamyl-Isoleucyl-Lysine [extracellular space] ⇌ H+ [cytosol] + Glutamyl-Isoleucyl-Lysine [cytosol]
   Genes: SLC15A1 or SLC15A2

515. Transport of GluLeu, Extracellular (GLULEUt)
   H+ [extracellular space] + Glutamyl-Leucine [extracellular space] ⇌ H+ [cytosol] + Glutamyl-Leucine [cytosol]
   Genes: SLC15A1 or SLC15A2

516. Transport of GluMet, Extracellular (GLUMETt)
   H+ [extracellular space] + Glutamyl-Methionine [extracellular space] ⇌ H+ [cytosol] + Glutamyl-Methionine [cytosol]
   Genes: SLC15A1 or SLC15A2

517. Transport of GluMetHis, Extracellular (GLUMETHISt)
   H+ [extracellular space] + Glutamyl-Methioninyl-Histidine [extracellular space] ⇌ H+ [cytosol] + Glutamyl-Methioninyl-Histidine [cytosol]
   Genes: SLC15A1 or SLC15A2

518. Transport of GluThr, Extracellular (GLUTHRt)
   H+ [extracellular space] + Glutamyl-Threonine [extracellular space] ⇌ H+ [cytosol] + Glutamyl-Threonine [cytosol]
   Genes: SLC15A1 or SLC15A2

519. Transport of GluThrLys, Extracellular (GLUTHRLYSt)
   H+ [extracellular space] + Glutamyl-Threonyl-Lysine [extracellular space] ⇌ H+ [cytosol] + Glutamyl-Threonyl-Lysine [cytosol]
   Genes: SLC15A1 or SLC15A2

520. Transport of GluTrpAla, Extracellular (GLUTRPALAt)
   H+ [extracellular space] + Glutamyl-Tryptophanyl-Alanine [extracellular space] ⇌ H+ [cytosol] + Glutamyl-Tryptophanyl-Alanine [cytosol]
   Genes: SLC15A1 or SLC15A2

521. Transport of GlyHisAsn, Extracellular (GLYHISASNt)
   H+ [extracellular space] + Glycyl-Histidyl-Asparagine [extracellular space] ⇌ H+ [cytosol] + Glycyl-Histidyl-Asparagine [cytosol]
   Genes: SLC15A1 or SLC15A2

522. Transport of GlyHisLys, Extracellular (GLYHISLYSt)
   H+ [extracellular space] + Glycyl-Histidyl-Lysine [extracellular space] ⇌ H+ [cytosol] + Glycyl-Histidyl-Lysine [cytosol]
   Genes: SLC15A1 or SLC15A2

523. Transport of GlyLysCys, Extracellular (GLYLYSCYSt)
   H+ [extracellular space] + Glycyl-Lysyl-Cysteine [extracellular space] ⇌ H+ [cytosol] + Glycyl-Lysyl-Cysteine [cytosol]
   Genes: SLC15A1 or SLC15A2

524. Transport of GlyLysPhe, Extracellular (GLYLYSPHEt)
   H+ [extracellular space] + Glycyl-Lysyl-Phenylalanine [extracellular space] ⇌ H+ [cytosol] + Glycyl-Lysyl-Phenylalanine [cytosol]
   Genes: SLC15A1 or SLC15A2

525. Transport of GlytyrLys, Extracellular (GLYTYRLYSt)
   H+ [extracellular space] + Glycyl-Tyrosyl-Lysine [extracellular space] ⇌ H+ [cytosol] + Glycyl-Tyrosyl-Lysine [cytosol]
   Genes: SLC15A1 or SLC15A2

526. Transport of GlyValHis, Extracellular (GLYVALHISt)
   H+ [extracellular space] + Glycyl-Valyl-Histidine [extracellular space] ⇌ H+ [cytosol] + Glycyl-Valyl-Histidine [cytosol]
   Genes: SLC15A1 or SLC15A2

527. Transport of HisArgCys, Extracellular (HISARGCYSt)
   H+ [extracellular space] + Histidyl-Arginyl-Cysteine [extracellular space] ⇌ H+ [cytosol] + Histidyl-Arginyl-Cysteine [cytosol]
   Genes: SLC15A1 or SLC15A2

528. Transport of HisArgSer, Extracellular (HISARGSERt)
   H+ [extracellular space] + Histidyl-Arginyl-Serine [extracellular space] ⇌ H+ [cytosol] + Histidyl-Arginyl-Serine [cytosol]
   Genes: SLC15A1 or SLC15A2

529. Transport of HisAsp, Extracellular (HISASPt)
   H+ [extracellular space] + Histidyl-Aspartate [extracellular space] ⇌ H+ [cytosol] + Histidyl-Aspartate [cytosol]
   Genes: SLC15A1 or SLC15A2

530. Transport of HisCysCys, Extracellular (HISCYSCYSt)
   H+ [extracellular space] + Histidyl-Cystyl-Cysteine [extracellular space] ⇌ H+ [cytosol] + Histidyl-Cystyl-Cysteine [cytosol]
   Genes: SLC15A1 or SLC15A2

531. Transport of HisGlnAla, Extracellular (HISGLNALAt)
   H+ [extracellular space] + Histidyl-Glutaminyl-Alanine [extracellular space] ⇌ H+ [cytosol] + Histidyl-Glutaminyl-Alanine [cytosol]
   Genes: SLC15A1 or SLC15A2

532. Transport of HisGlu, Extracellular (HISGLUt)
   H+ [extracellular space] + Histidyl-Glutamate [extracellular space] ⇌ H+ [cytosol] + Histidyl-Glutamate [cytosol]
   Genes: SLC15A1 or SLC15A2

533. Transport of HisGluGln, Extracellular (HISGLUGLNt)
   H+ [extracellular space] + Histidyl-Glutamyl-Glutamine [extracellular space] ⇌ H+ [cytosol] + Histidyl-Glutamyl-Glutamine [cytosol]
   Genes: SLC15A1 or SLC15A2

534. Transport of HisGlyLys, Extracellular (HISGLYLYSt)
   H+ [extracellular space] + Histidyl-Lysyl-Lysine [extracellular space] ⇌ H+ [cytosol] + Histidyl-Lysyl-Lysine [cytosol]
   Genes: SLC15A1 or SLC15A2

535. Transport of HisHisLys, Extracellular (HISHISLYSt)
   H+ [extracellular space] + Histidyl-Histidyl-Lysine [extracellular space] ⇌ H+ [cytosol] + Histidyl-Histidyl-Lysine [cytosol]
   Genes: SLC15A1 or SLC15A2

536. Transport of HisLysAla, Extracellular (HISLYSALAt)
   H+ [extracellular space] + Histidyl-Lysyl-Alanine [extracellular space] ⇌ H+ [cytosol] + Histidyl-Lysyl-Alanine [cytosol]
   Genes: SLC15A1 or SLC15A2

537. Transport of HisLysGlu, Extracellular (HISLYSGLUt)
   H+ [extracellular space] + Histidyl-Lysyl-Glutamate [extracellular space] ⇌ H+ [cytosol] + Histidyl-Lysyl-Glutamate [cytosol]
   Genes: SLC15A1 or SLC15A2

538. Transport of HisLysIle, Extracellular (HISLYSILEt)
   H+ [extracellular space] + Histidyl-Lysyl-Isoleucine [extracellular space] ⇌ H+ [cytosol] + Histidyl-Lysyl-Isoleucine [cytosol]
   Genes: SLC15A1 or SLC15A2

539. Transport of HisLysThr, Extracellular (HISLYSTHRt)
   H+ [extracellular space] + Histidyl-Lysyl-Threonine [extracellular space] ⇌ H+ [cytosol] + Histidyl-Lysyl-Threonine [cytosol]
   Genes: SLC15A1 or SLC15A2

540. Transport of HisLysVal, Extracellular (HISLYSVALt)
   H+ [extracellular space] + Histidyl-Lysyl-Valine [extracellular space] ⇌ H+ [cytosol] + Histidyl-Lysyl-Valine [cytosol]
   Genes: SLC15A1 or SLC15A2

541. Transport of HisMet, Extracellular (HISMETt)
   H+ [extracellular space] + Histidyl-Methionine [extracellular space] ⇌ H+ [cytosol] + Histidyl-Methionine [cytosol]
   Genes: SLC15A1 or SLC15A2

542. Transport of HisMetGln, Extracellular (HISMETGLNt)
   H+ [extracellular space] + Histidyl-Methionyl-Glutamine [extracellular space] ⇌ H+ [cytosol] + Histidyl-Methionyl-Glutamine [cytosol]
   Genes: SLC15A1 or SLC15A2

543. Transport of HisPheArg, Extracellular (HISPHEARGt)
   H+ [extracellular space] + Histidyl-Phenylalanyl-Arginine [extracellular space] ⇌ H+ [cytosol] + Histidyl-Phenylalanyl-Arginine [cytosol]
   Genes: SLC15A1 or SLC15A2

544. Transport of HisProLys, Extracellular (HISPROLYSt)
   H+ [extracellular space] + Histidyl-Prolyl-Lysine [extracellular space] ⇌ H+ [cytosol] + Histidyl-Prolyl-Lysine [cytosol]
   Genes: SLC15A1 or SLC15A2

545. Transport of HisTrpHis, Extracellular (HISTRPHISt)
   H+ [extracellular space] + Histidyl-Tryptophanyl-Histidine [extracellular space] ⇌ H+ [cytosol] + Histidyl-Tryptophanyl-Histidine [cytosol]
   Genes: SLC15A1 or SLC15A2

546. Transport of IleArgIle, Extracellular (ILEARGILEt)
   H+ [extracellular space] + Isoleucyl-Arginyl-Isoleucine [extracellular space] ⇌ H+ [cytosol] + Isoleucyl-Arginyl-Isoleucine [cytosol]
   Genes: SLC15A1 or SLC15A2

547. Transport of IleAsnHis, Extracellular (ILEASNHISt)
   H+ [extracellular space] + Isoleucyl-Asparaginyl-Histidine [extracellular space] ⇌ H+ [cytosol] + Isoleucyl-Asparaginyl-Histidine [cytosol]
   Genes: SLC15A1 or SLC15A2

548. Transport of IleAsp, Extracellular (ILEASPt)
   H+ [extracellular space] + Isolecyl-Aspartate [extracellular space] ⇌ H+ [cytosol] + Isolecyl-Aspartate [cytosol]
   Genes: SLC15A1 or SLC15A2

549. Transport of IleGlyArg, Extracellular (ILEGLYARGt)
   H+ [extracellular space] + Isolecyl-Glycyl-Arginine [extracellular space] ⇌ H+ [cytosol] + Isolecyl-Glycyl-Arginine [cytosol]
   Genes: SLC15A1 or SLC15A2

550. Transport of IleProLys, Extracellular (ILEPROLYSt)
   H+ [extracellular space] + Isolecyl-Prolyl-Lysine [extracellular space] ⇌ H+ [cytosol] + Isolecyl-Prolyl-Lysine [cytosol]
   Genes: SLC15A1 or SLC15A2

551. Transport of IleSerArg, Extracellular (ILESERARGt)
   H+ [extracellular space] + Isolecyl-Seryl-Arginine [extracellular space] ⇌ H+ [cytosol] + Isolecyl-Seryl-Arginine [cytosol]
   Genes: SLC15A1 or SLC15A2

552. Transport of IleTrptyr, Extracellular (ILETRPTYRt)
   H+ [extracellular space] + Isolecyl-Tryptophanyl-Tyrosine [extracellular space] ⇌ H+ [cytosol] + Isolecyl-Tryptophanyl-Tyrosine [cytosol]
   Genes: SLC15A1 or SLC15A2

553. Transport of LeuAlaArg, Extracellular (LEUALAARGt)
   H+ [extracellular space] + Leucyl-Alanyl-Arginine [extracellular space] ⇌ H+ [cytosol] + Leucyl-Alanyl-Arginine [cytosol]
   Genes: SLC15A1 or SLC15A2

554. Transport of LeuAsnAsp, Extracellular (LEUASNASPt)
   H+ [extracellular space] + Leucyl-Asparaginyl-Aspartate [extracellular space] ⇌ H+ [cytosol] + Leucyl-Asparaginyl-Aspartate [cytosol]
   Genes: SLC15A1 or SLC15A2

555. Transport of LeuAspLys, Extracellular (LEUASPLYSt)
   H+ [extracellular space] + Leucyl-Aspartyl-Lysine [extracellular space] ⇌ H+ [cytosol] + Leucyl-Aspartyl-Lysine [cytosol]
   Genes: SLC15A1 or SLC15A2

556. Transport of LeuLeuTrp, Extracellular (LEULEUTRPt)
   H+ [extracellular space] + Leucyl-Leucyl-Tryptophan [extracellular space] ⇌ H+ [cytosol] + Leucyl-Leucyl-Tryptophan [cytosol]
   Genes: SLC15A1 or SLC15A2

557. Transport of LeuPro, Extracellular (LEUPROt)
   H+ [extracellular space] + Leucyl-Proline [extracellular space] ⇌ H+ [cytosol] + Leucyl-Proline [cytosol]
   Genes: SLC15A1 or SLC15A2

558. Transport of LeuProArg, Extracellular (LEUPROARGt)
   H+ [extracellular space] + Leucyl-Prolyl-Arginine [extracellular space] ⇌ H+ [cytosol] + Leucyl-Prolyl-Arginine [cytosol]
   Genes: SLC15A1 or SLC15A2

559. Transport of LeuSerTrp, Extracellular (LEUSERTRPt)
   H+ [extracellular space] + Leucyl-Seryl-Tryptophan [extracellular space] ⇌ H+ [cytosol] + Leucyl-Seryl-Tryptophan [cytosol]
   Genes: SLC15A1 or SLC15A2

560. Transport of LeuTrp, Extracellular (LEUTRPt)
   H+ [extracellular space] + Leucyl-Tryptophan [extracellular space] ⇌ H+ [cytosol] + Leucyl-Tryptophan [cytosol]
   Genes: SLC15A1 or SLC15A2

561. Transport of LeuTrpArg, Extracellular (LEUTRPARGt)
   H+ [extracellular space] + Leucyl-Tryptophanyl-Arginine [extracellular space] ⇌ H+ [cytosol] + Leucyl-Tryptophanyl-Arginine [cytosol]
   Genes: SLC15A1 or SLC15A2

562. Transport of Leutyrtyr, Extracellular (LEUTYRTYRt)
   H+ [extracellular space] + Leucyl-Tyrosyl-Tyrosine [extracellular space] ⇌ H+ [cytosol] + Leucyl-Tyrosyl-Tyrosine [cytosol]
   Genes: SLC15A1 or SLC15A2

563. Transport of LeuVal, Extracellular (LEUVALt)
   H+ [extracellular space] + Leucyl-Valine [extracellular space] ⇌ H+ [cytosol] + Leucyl-Valine [cytosol]
   Genes: SLC15A1 or SLC15A2

564. Transport of LysArgLeu, Extracellular (LYSARGLEUt)
   H+ [extracellular space] + Lysyl-Arginyl-Leucine [extracellular space] ⇌ H+ [cytosol] + Lysyl-Arginyl-Leucine [cytosol]
   Genes: SLC15A1 or SLC15A2

565. Transport of LysCysHis, Extracellular (LYSCYSHISt)
   H+ [extracellular space] + Lysyl-Cysteinyl-Histidine [extracellular space] ⇌ H+ [cytosol] + Lysyl-Cysteinyl-Histidine [cytosol]
   Genes: SLC15A1 or SLC15A2

566. Transport of LysGlnPhe, Extracellular (LYSGLNPHEt)
   H+ [extracellular space] + Lysyl-Glutaminyl-Phenylalanine [extracellular space] ⇌ H+ [cytosol] + Lysyl-Glutaminyl-Phenylalanine [cytosol]
   Genes: SLC15A1 or SLC15A2

567. Transport of LysGluGlu, Extracellular (LYSGLUGLUt)
   H+ [extracellular space] + Lysyl-Glutamyl-Glutamate [extracellular space] ⇌ H+ [cytosol] + Lysyl-Glutamyl-Glutamate [cytosol]
   Genes: SLC15A1 or SLC15A2

568. Transport of LysLysLys, Extracellular (LYSLYSLYSt)
   H+ [extracellular space] + Lysyl-Lysyl-Lysine [extracellular space] ⇌ H+ [cytosol] + Lysyl-Lysyl-Lysine [cytosol]
   Genes: SLC15A1 or SLC15A2

569. Transport of LysPheIle, Extracellular (LYSPHEILEt)
   H+ [extracellular space] + Lysyl-Phenylalanyl-Isoleucine [extracellular space] ⇌ H+ [cytosol] + Lysyl-Phenylalanyl-Isoleucine [cytosol]
   Genes: SLC15A1 or SLC15A2

570. Transport of LysTrpArg, Extracellular (LYSTRPARGt)
   H+ [extracellular space] + Lysyl-Tryptophanyl-Arginine [extracellular space] ⇌ H+ [cytosol] + Lysyl-Tryptophanyl-Arginine [cytosol]
   Genes: SLC15A1 or SLC15A2

571. Transport of LystyrIle, Extracellular (LYSTYRILEt)
   H+ [extracellular space] + Lysyl-Tyrosyl-Isoleucine [extracellular space] ⇌ H+ [cytosol] + Lysyl-Tyrosyl-Isoleucine [cytosol]
   Genes: SLC15A1 or SLC15A2

572. Transport of LysValPhe, Extracellular (LYSVALPHEt)
   H+ [extracellular space] + Lysyl-Valyl-Phenylalanine [extracellular space] ⇌ H+ [cytosol] + Lysyl-Valyl-Phenylalanine [cytosol]
   Genes: SLC15A1 or SLC15A2

573. Transport of LysValTrp, Extracellular (LYSVALTRPt)
   H+ [extracellular space] + Lysyl-Valyl-Tryptophan [extracellular space] ⇌ H+ [cytosol] + Lysyl-Valyl-Tryptophan [cytosol]
   Genes: SLC15A1 or SLC15A2

574. Transport of MetArgLeu, Extracellular (METARGLEUt)
   H+ [extracellular space] + Methionyl-Arginyl-Leucine [extracellular space] ⇌ H+ [cytosol] + Methionyl-Arginyl-Leucine [cytosol]
   Genes: SLC15A1 or SLC15A2

575. Transport of MetAsntyr, Extracellular (METASNTYRt)
   H+ [extracellular space] + Methionyl-Asparaginyl-Tyrosine [extracellular space] ⇌ H+ [cytosol] + Methionyl-Asparaginyl-Tyrosine [cytosol]
   Genes: SLC15A1 or SLC15A2

576. Transport of MetGlntyr, Extracellular (METGLNTYRt)
   H+ [extracellular space] + Methionyl-Glutaminyl-Tyrosine [extracellular space] ⇌ H+ [cytosol] + Methionyl-Glutaminyl-Tyrosine [cytosol]
   Genes: SLC15A1 or SLC15A2

577. Transport of MetGlyArg, Extracellular (METGLYARGt)
   H+ [extracellular space] + Methionyl-Glycyl-Arginine [extracellular space] ⇌ H+ [cytosol] + Methionyl-Glycyl-Arginine [cytosol]
   Genes: SLC15A1 or SLC15A2

578. Transport of MetHisLys, Extracellular (METHISLYSt)
   H+ [extracellular space] + Methionyl-Histidyl-Lysine [extracellular space] ⇌ H+ [cytosol] + Methionyl-Histidyl-Lysine [cytosol]
   Genes: SLC15A1 or SLC15A2

579. Transport of MetMetIle, Extracellular (METMETILEt)
   H+ [extracellular space] + Methionyl-Methionyl-Isoleucine [extracellular space] ⇌ H+ [cytosol] + Methionyl-Methionyl-Isoleucine [cytosol]
   Genes: SLC15A1 or SLC15A2

580. Transport of MetPheArg, Extracellular (METPHEARGt)
   H+ [extracellular space] + Methionyl-Phenylalanyl-Arginine [extracellular space] ⇌ H+ [cytosol] + Methionyl-Phenylalanyl-Arginine [cytosol]
   Genes: SLC15A1 or SLC15A2

581. Transport of MetTrpPhe, Extracellular (METTRPPHEt)
   H+ [extracellular space] + Methionyl-Tryptophanyl-Phenylalanine [extracellular space] ⇌ H+ [cytosol] + Methionyl-Tryptophanyl-Phenylalanine [cytosol]
   Genes: SLC15A1 or SLC15A2

582. Transport of PheAsnMet, Extracellular (PHEASNMETt)
   H+ [extracellular space] + Phenylalanyl-Asparaginyl-Methionine [extracellular space] ⇌ H+ [cytosol] + Phenylalanyl-Asparaginyl-Methionine [cytosol]
   Genes: SLC15A1 or SLC15A2

583. Transport of PheAsp, Extracellular (PHEASPt)
   H+ [extracellular space] + Phenylalanyl-Aspartate [extracellular space] ⇌ H+ [cytosol] + Phenylalanyl-Aspartate [cytosol]
   Genes: SLC15A1 or SLC15A2

584. Transport of PheGlnPhe, Extracellular (PHEGLNPHEt)
   H+ [extracellular space] + Phenylalanyl-Glutaminyl-Phenylalanine [extracellular space] ⇌ H+ [cytosol] + Phenylalanyl-Glutaminyl-Phenylalanine [cytosol]
   Genes: SLC15A1 or SLC15A2

585. Transport of PheLeu, Extracellular (PHELEUt)
   H+ [extracellular space] + Phenylalanyl-Leucine [extracellular space] ⇌ H+ [cytosol] + Phenylalanyl-Leucine [cytosol]
   Genes: SLC15A1 or SLC15A2

586. Transport of PheLeuAsp, Extracellular (PHELEUASPt)
   H+ [extracellular space] + Phenylalanyl-Leucyl-Aspartate [extracellular space] ⇌ H+ [cytosol] + Phenylalanyl-Leucyl-Aspartate [cytosol]
   Genes: SLC15A1 or SLC15A2

587. Transport of PheLeuHis, Extracellular (PHELEUHISt)
   H+ [extracellular space] + Phenylalanyl-Leucyl-Histidine [extracellular space] ⇌ H+ [cytosol] + Phenylalanyl-Leucyl-Histidine [cytosol]
   Genes: SLC15A1 or SLC15A2

588. Transport of PheLysAla, Extracellular (PHELYSALAt)
   H+ [extracellular space] + Phenylalanyl-Lysyl-Alanine [extracellular space] ⇌ H+ [cytosol] + Phenylalanyl-Lysyl-Alanine [cytosol]
   Genes: SLC15A1 or SLC15A2

589. Transport of PheLysPro, Extracellular (PHELYSPROt)
   H+ [extracellular space] + Phenylalanyl-Lysyl-Proline [extracellular space] ⇌ H+ [cytosol] + Phenylalanyl-Lysyl-Proline [cytosol]
   Genes: SLC15A1 or SLC15A2

590. Transport of PhePhe, Extracellular (PHEPHEt)
   H+ [extracellular space] + Phenylalanyl-Phenylalanine [extracellular space] ⇌ H+ [cytosol] + Phenylalanyl-Phenylalanine [cytosol]
   Genes: SLC15A1 or SLC15A2

591. Transport of PhePheAsn, Extracellular (PHEPHEASNt)
   H+ [extracellular space] + Phenylalanyl-Phenylalaninyl-Asparagine [extracellular space] ⇌ H+ [cytosol] + Phenylalanyl-Phenylalaninyl-Asparagine [cytosol]
   Genes: SLC15A1 or SLC15A2

592. Transport of PhePheThr, Extracellular (PHEPHETHRt)
   H+ [extracellular space] + Phenylalanyl-Phenylalaninyl-Threonine [extracellular space] ⇌ H+ [cytosol] + Phenylalanyl-Phenylalaninyl-Threonine [cytosol]
   Genes: SLC15A1 or SLC15A2

593. Transport of PheProArg, Extracellular (PHEPROARGt)
   H+ [extracellular space] + Phenylalanyl-Prolyl-Arginine [extracellular space] ⇌ H+ [cytosol] + Phenylalanyl-Prolyl-Arginine [cytosol]
   Genes: SLC15A1 or SLC15A2

594. Transport of PheSerTrp, Extracellular (PHESERTRPt)
   H+ [extracellular space] + Phenylalanyl-Seryl-Tryptophan [extracellular space] ⇌ H+ [cytosol] + Phenylalanyl-Seryl-Tryptophan [cytosol]
   Genes: SLC15A1 or SLC15A2

595. Transport of PheThrLys, Extracellular (PHETHRLYSt)
   H+ [extracellular space] + Phenylalanyl-Threonyl-Lysine [extracellular space] ⇌ H+ [cytosol] + Phenylalanyl-Threonyl-Lysine [cytosol]
   Genes: SLC15A1 or SLC15A2

596. Transport of PheTrpLeu, Extracellular (PHETRPLEUt)
   H+ [extracellular space] + Phenylalanyl-Tryptophanyl-Leucine [extracellular space] ⇌ H+ [cytosol] + Phenylalanyl-Tryptophanyl-Leucine [cytosol]
   Genes: SLC15A1 or SLC15A2

597. Transport of Phetyr, Extracellular (PHETYRt)
   H+ [extracellular space] + Phenylalanyl-Tyrosine [extracellular space] ⇌ H+ [cytosol] + Phenylalanyl-Tyrosine [cytosol]
   Genes: SLC15A1 or SLC15A2

598. Transport of PhetyrGln, Extracellular (PHETYRGLNt)
   H+ [extracellular space] + Phenylalanyl-Tyrosinyl-Glutamine [extracellular space] ⇌ H+ [cytosol] + Phenylalanyl-Tyrosinyl-Glutamine [cytosol]
   Genes: SLC15A1 or SLC15A2

599. Transport of PhetyrLys, Extracellular (PHETYRLYSt)
   H+ [extracellular space] + Phenylalanyl-Tyrosinyl-Lysine [extracellular space] ⇌ H+ [cytosol] + Phenylalanyl-Tyrosinyl-Lysine [cytosol]
   Genes: SLC15A1 or SLC15A2

600. Transport of ProArgAsp, Extracellular (PROARGASPt)
   H+ [extracellular space] + Prolyl-Arginyl-Aspartate [extracellular space] ⇌ H+ [cytosol] + Prolyl-Arginyl-Aspartate [cytosol]
   Genes: SLC15A1 or SLC15A2

601. Transport of ProArgCys, Extracellular (PROARGCYSt)
   H+ [extracellular space] + Prolyl-Arginyl-Cysteine [extracellular space] ⇌ H+ [cytosol] + Prolyl-Arginyl-Cysteine [cytosol]
   Genes: SLC15A1 or SLC15A2

602. Transport of ProAsnCys, Extracellular (PROASNCYSt)
   H+ [extracellular space] + Prolyl-Asparaginyl-Cysteine [extracellular space] ⇌ H+ [cytosol] + Prolyl-Asparaginyl-Cysteine [cytosol]
   Genes: SLC15A1 or SLC15A2

603. Transport of ProCys, Extracellular (PROCYSt)
   H+ [extracellular space] + Prolyl-Cysteine [extracellular space] ⇌ H+ [cytosol] + Prolyl-Cysteine [cytosol]
   Genes: SLC15A1 or SLC15A2

604. Transport of ProGlnPro, Extracellular (PROGLNPROt)
   H+ [extracellular space] + Prolyl-Glutaminyl-Proline [extracellular space] ⇌ H+ [cytosol] + Prolyl-Glutaminyl-Proline [cytosol]
   Genes: SLC15A1 or SLC15A2

605. Transport of ProGluLys, Extracellular (PROGLULYSt)
   H+ [extracellular space] + Prolyl-Glutamatsyl-Lysine [extracellular space] ⇌ H+ [cytosol] + Prolyl-Glutamatsyl-Lysine [cytosol]
   Genes: SLC15A1 or SLC15A2

606. Transport of ProHis, Extracellular (PROHISt)
   H+ [extracellular space] + Prolyl-Histidine [extracellular space] ⇌ H+ [cytosol] + Prolyl-Histidine [cytosol]
   Genes: SLC15A1 or SLC15A2

607. Transport of ProHistyr, Extracellular (PROHISTYRt)
   H+ [extracellular space] + Prolyl-Histidyl-Tyrosine [extracellular space] ⇌ H+ [cytosol] + Prolyl-Histidyl-Tyrosine [cytosol]
   Genes: SLC15A1 or SLC15A2

608. Transport of ProLeuArg, Extracellular (PROLEUARGt)
   H+ [extracellular space] + Prolyl-Leucyl-Arginine [extracellular space] ⇌ H+ [cytosol] + Prolyl-Leucyl-Arginine [cytosol]
   Genes: SLC15A1 or SLC15A2

609. Transport of ProLysPro, Extracellular (PROLYSPROt)
   H+ [extracellular space] + Prolyl-Lysyl-Proline [extracellular space] ⇌ H+ [cytosol] + Prolyl-Lysyl-Proline [cytosol]
   Genes: SLC15A1 or SLC15A2

610. Transport of ProPhe, Extracellular (PROPHEt)
   H+ [extracellular space] + Prolyl-Phenylalanine [extracellular space] ⇌ H+ [cytosol] + Prolyl-Phenylalanine [cytosol]
   Genes: SLC15A1 or SLC15A2

611. Transport of ProProArg, Extracellular (PROPROARGt)
   H+ [extracellular space] + Prolyl-Prolyl-Arginine [extracellular space] ⇌ H+ [cytosol] + Prolyl-Prolyl-Arginine [cytosol]
   Genes: SLC15A1 or SLC15A2

612. Transport of ProProPro, Extracellular (PROPROPROt)
   H+ [extracellular space] + Prolyl-Prolyl-Proline [extracellular space] ⇌ H+ [cytosol] + Prolyl-Prolyl-Proline [cytosol]
   Genes: SLC15A1 or SLC15A2

613. Transport of ProTrpLys, Extracellular (PROTRPLYSt)
   H+ [extracellular space] + Prolyl-Tryptophanyl-Lysine [extracellular space] ⇌ H+ [cytosol] + Prolyl-Tryptophanyl-Lysine [cytosol]
   Genes: SLC15A1 or SLC15A2

614. Transport of ProTrpThr, Extracellular (PROTRPTHRt)
   H+ [extracellular space] + Prolyl-Tryptophanyl-Threonine [extracellular space] ⇌ H+ [cytosol] + Prolyl-Tryptophanyl-Threonine [cytosol]
   Genes: SLC15A1 or SLC15A2

615. Transport of ProValGln, Extracellular (PROVALGLNt)
   H+ [extracellular space] + Prolyl-Valyl-Glutamine [extracellular space] ⇌ H+ [cytosol] + Prolyl-Valyl-Glutamine [cytosol]
   Genes: SLC15A1 or SLC15A2

616. Transport of SerArgAla, Extracellular (SERARGALAt)
   H+ [extracellular space] + Seryl-Arginyl-Alanine [extracellular space] ⇌ H+ [cytosol] + Seryl-Arginyl-Alanine [cytosol]
   Genes: SLC15A1 or SLC15A2

617. Transport of SerArgTrp, Extracellular (SERARGTRPt)
   H+ [extracellular space] + Seryl-Arginyl-Tryptophan [extracellular space] ⇌ H+ [cytosol] + Seryl-Arginyl-Tryptophan [cytosol]
   Genes: SLC15A1 or SLC15A2

618. Transport of SerCysArg, Extracellular (SERCYSARGt)
   H+ [extracellular space] + Seryl-Cysteinyl-Arginine [extracellular space] ⇌ H+ [cytosol] + Seryl-Cysteinyl-Arginine [cytosol]
   Genes: SLC15A1 or SLC15A2

619. Transport of SerGlyGlu, Extracellular (SERGLYGLUt)
   H+ [extracellular space] + Seryl-Glycyl-Glutamate [extracellular space] ⇌ H+ [cytosol] + Seryl-Glycyl-Glutamate [cytosol]
   Genes: SLC15A1 or SLC15A2

620. Transport of SerLysHis, Extracellular (SERLYSHISt)
   H+ [extracellular space] + Seryl-Lysyl-Histidine [extracellular space] ⇌ H+ [cytosol] + Seryl-Lysyl-Histidine [cytosol]
   Genes: SLC15A1 or SLC15A2

621. Transport of SerPheLys, Extracellular (SERPHELYSt)
   H+ [extracellular space] + Seryl-Phenylalanyl-Lysine [extracellular space] ⇌ H+ [cytosol] + Seryl-Phenylalanyl-Lysine [cytosol]
   Genes: SLC15A1 or SLC15A2

622. Transport of SerTrpHis, Extracellular (SERTRPHISt)
   H+ [extracellular space] + Seryl-Tryptophanyl-Histidine [extracellular space] ⇌ H+ [cytosol] + Seryl-Tryptophanyl-Histidine [cytosol]
   Genes: SLC15A1 or SLC15A2

623. Transport of ThrArgtyr, Extracellular (THRARGTYRt)
   H+ [extracellular space] + Threonyl-Arginyl-Tyrosine [extracellular space] ⇌ H+ [cytosol] + Threonyl-Arginyl-Tyrosine [cytosol]
   Genes: SLC15A1 or SLC15A2

624. Transport of ThrAsntyr, Extracellular (THRASNTYRt)
   H+ [extracellular space] + Threonyl-Asparaginyl-Tyrosine [extracellular space] ⇌ H+ [cytosol] + Threonyl-Asparaginyl-Tyrosine [cytosol]
   Genes: SLC15A1 or SLC15A2

625. Transport of ThrGlnGlu, Extracellular (THRGLNGLUt)
   H+ [extracellular space] + Threonyl-Glutaminyl-Glutamate [extracellular space] ⇌ H+ [cytosol] + Threonyl-Glutaminyl-Glutamate [cytosol]
   Genes: SLC15A1 or SLC15A2

626. Transport of ThrGlntyr, Extracellular (THRGLNTYRt)
   H+ [extracellular space] + Threonyl-Glutaminyl-Tyrosine [extracellular space] ⇌ H+ [cytosol] + Threonyl-Glutaminyl-Tyrosine [cytosol]
   Genes: SLC15A1 or SLC15A2

627. Transport of ThrHisHis, Extracellular (THRHISHISt)
   H+ [extracellular space] + Threonyl-Histidinyl-Histidine [extracellular space] ⇌ H+ [cytosol] + Threonyl-Histidinyl-Histidine [cytosol]
   Genes: SLC15A1 or SLC15A2

628. Transport of ThrIleArg, Extracellular (THRILEARGt)
   H+ [extracellular space] + Threonyl-Isoleucyl-Arginine [extracellular space] ⇌ H+ [cytosol] + Threonyl-Isoleucyl-Arginine [cytosol]
   Genes: SLC15A1 or SLC15A2

629. Transport of ThrMetArg, Extracellular (THRMETARGt)
   H+ [extracellular space] + Threonyl-Methionyl-Arginine [extracellular space] ⇌ H+ [cytosol] + Threonyl-Methionyl-Arginine [cytosol]
   Genes: SLC15A1 or SLC15A2

630. Transport of ThrPheArg, Extracellular (THRPHEARGt)
   H+ [extracellular space] + Threonyl-Phenylalanyl-Arginine [extracellular space] ⇌ H+ [cytosol] + Threonyl-Phenylalanyl-Arginine [cytosol]
   Genes: SLC15A1 or SLC15A2

631. Transport of ThrSerArg, Extracellular (THRSERARGt)
   H+ [extracellular space] + Threonyl-Seryl-Arginine [extracellular space] ⇌ H+ [cytosol] + Threonyl-Seryl-Arginine [cytosol]
   Genes: SLC15A1 or SLC15A2

632. Transport of ThrThrArg, Extracellular (THRTHRARGt)
   H+ [extracellular space] + Threonyl-Threonyl-Arginine [extracellular space] ⇌ H+ [cytosol] + Threonyl-Threonyl-Arginine [cytosol]
   Genes: SLC15A1 or SLC15A2

633. Transport of ThrtyrMet, Extracellular (THRTYRMETt)
   H+ [extracellular space] + Threonyl-Tyrosyl-Methionine [extracellular space] ⇌ H+ [cytosol] + Threonyl-Tyrosyl-Methionine [cytosol]
   Genes: SLC15A1 or SLC15A2

634. Transport of TrpAlaPro, Extracellular (TRPALAPROt)
   H+ [extracellular space] + Tryptophanyl-Alanyl-Proline [extracellular space] ⇌ H+ [cytosol] + Tryptophanyl-Alanyl-Proline [cytosol]
   Genes: SLC15A1 or SLC15A2

635. Transport of TrpArgAla, Extracellular (TRPARGALAt)
   H+ [extracellular space] + Tryptophanyl-Arginyl-Alanine [extracellular space] ⇌ H+ [cytosol] + Tryptophanyl-Arginyl-Alanine [cytosol]
   Genes: SLC15A1 or SLC15A2

636. Transport of TrpAspAsp, Extracellular (TRPASPASPt)
   H+ [extracellular space] + Tryptophanyl-Aspartyl-Aspartate [extracellular space] ⇌ H+ [cytosol] + Tryptophanyl-Aspartyl-Aspartate [cytosol]
   Genes: SLC15A1 or SLC15A2

637. Transport of TrpGlnGln, Extracellular (TRPGLNGLNt)
   H+ [extracellular space] + Tryptophanyl-Glutaminyl-Glutamine [extracellular space] ⇌ H+ [cytosol] + Tryptophanyl-Glutaminyl-Glutamine [cytosol]
   Genes: SLC15A1 or SLC15A2

638. Transport of TrpGluGly, Extracellular (TRPGLUGLYt)
   H+ [extracellular space] + Tryptophanyl-Glutamyl-Glycine [extracellular space] ⇌ H+ [cytosol] + Tryptophanyl-Glutamyl-Glycine [cytosol]
   Genes: SLC15A1 or SLC15A2

639. Transport of TrpGluLeu, Extracellular (TRPGLULEUt)
   H+ [extracellular space] + Tryptophanyl-Glutamyl-Leucine [extracellular space] ⇌ H+ [cytosol] + Tryptophanyl-Glutamyl-Leucine [cytosol]
   Genes: SLC15A1 or SLC15A2

640. Transport of TrpGluPro, Extracellular (TRPGLUPROt)
   H+ [extracellular space] + Tryptophanyl-Glutamyl-Proline [extracellular space] ⇌ H+ [cytosol] + Tryptophanyl-Glutamyl-Proline [cytosol]
   Genes: SLC15A1 or SLC15A2

641. Transport of TrpGlutyr, Extracellular (TRPGLUTYRt)
   H+ [extracellular space] + Tryptophanyl-Glutamyl-Tyrosine [extracellular space] ⇌ H+ [cytosol] + Tryptophanyl-Glutamyl-Tyrosine [cytosol]
   Genes: SLC15A1 or SLC15A2

642. Transport of TrpGlyLeu, Extracellular (TRPGLYLEUt)
   H+ [extracellular space] + Tryptophanyl-Glycyl-Leucine [extracellular space] ⇌ H+ [cytosol] + Tryptophanyl-Glycyl-Leucine [cytosol]
   Genes: SLC15A1 or SLC15A2

643. Transport of TrpGlyPhe, Extracellular (TRPGLYPHEt)
   H+ [extracellular space] + Tryptophanyl-Glycyl-Phenylalanine [extracellular space] ⇌ H+ [cytosol] + Tryptophanyl-Glycyl-Phenylalanine [cytosol]
   Genes: SLC15A1 or SLC15A2

644. Transport of TrpGlyVal, Extracellular (TRPGLYVALt)
   H+ [extracellular space] + Tryptophanyl-Glycyl-Valine [extracellular space] ⇌ H+ [cytosol] + Tryptophanyl-Glycyl-Valine [cytosol]
   Genes: SLC15A1 or SLC15A2

645. Transport of TrpHisMet, Extracellular (TRPHISMETt)
   H+ [extracellular space] + Tryptophanyl-Histidyl-Methionine [extracellular space] ⇌ H+ [cytosol] + Tryptophanyl-Histidyl-Methionine [cytosol]
   Genes: SLC15A1 or SLC15A2

646. Transport of TrpIleLys, Extracellular (TRPILELYSt)
   H+ [extracellular space] + Tryptophanyl-Isoleucyl-Lysine [extracellular space] ⇌ H+ [cytosol] + Tryptophanyl-Isoleucyl-Lysine [cytosol]
   Genes: SLC15A1 or SLC15A2

647. Transport of TrpIleTrp, Extracellular (TRPILETRPt)
   H+ [extracellular space] + Tryptophanyl-Isoleucyl-Tryptophan [extracellular space] ⇌ H+ [cytosol] + Tryptophanyl-Isoleucyl-Tryptophan [cytosol]
   Genes: SLC15A1 or SLC15A2

648. Transport of TrpLeuVal, Extracellular (TRPLEUVALt)
   H+ [extracellular space] + Tryptophanyl-Leucyl-Valine [extracellular space] ⇌ H+ [cytosol] + Tryptophanyl-Leucyl-Valine [cytosol]
   Genes: SLC15A1 or SLC15A2

649. Transport of TrpLys, Extracellular (TRPLYSt)
   H+ [extracellular space] + Tryptophanyl-Lysine [extracellular space] ⇌ H+ [cytosol] + Tryptophanyl-Lysine [cytosol]
   Genes: SLC15A1 or SLC15A2

650. Transport of TrpMetArg, Extracellular (TRPMETARGt)
   H+ [extracellular space] + Tryptophanyl-Methionyl-Arginine [extracellular space] ⇌ H+ [cytosol] + Tryptophanyl-Methionyl-Arginine [cytosol]
   Genes: SLC15A1 or SLC15A2

651. Transport of TrpMetVal, Extracellular (TRPMETVALt)
   H+ [extracellular space] + Tryptophanyl-Methionyl-Valine [extracellular space] ⇌ H+ [cytosol] + Tryptophanyl-Methionyl-Valine [cytosol]
   Genes: SLC15A1 or SLC15A2

652. Transport of TrpPhe, Extracellular (TRPPHEt)
   H+ [extracellular space] + Tryptophanyl-Phenylalanine [extracellular space] ⇌ H+ [cytosol] + Tryptophanyl-Phenylalanine [cytosol]
   Genes: SLC15A1 or SLC15A2

653. Transport of TrpProGly, Extracellular (TRPPROGLYt)
   H+ [extracellular space] + Tryptophanyl-Prolyl-Glycine [extracellular space] ⇌ H+ [cytosol] + Tryptophanyl-Prolyl-Glycine [cytosol]
   Genes: SLC15A1 or SLC15A2

654. Transport of TrpProLeu, Extracellular (TRPPROLEUt)
   H+ [extracellular space] + Tryptophanyl-Prolyl-Leucine [extracellular space] ⇌ H+ [cytosol] + Tryptophanyl-Prolyl-Leucine [cytosol]
   Genes: SLC15A1 or SLC15A2

655. Transport of TrpProVal, Extracellular (TRPPROVALt)
   H+ [extracellular space] + Tryptophanyl-Prolyl-Valine [extracellular space] ⇌ H+ [cytosol] + Tryptophanyl-Prolyl-Valine [cytosol]
   Genes: SLC15A1 or SLC15A2

656. Transport of TrpSertyr, Extracellular (TRPSERTYRt)
   H+ [extracellular space] + Tryptophanyl-Seryl-Tyrosine [extracellular space] ⇌ H+ [cytosol] + Tryptophanyl-Seryl-Tyrosine [cytosol]
   Genes: SLC15A1 or SLC15A2

657. Transport of TrpThrGlu, Extracellular (TRPTHRGLUt)
   H+ [extracellular space] + Tryptophanyl-Threonyl-Glutamate [extracellular space] ⇌ H+ [cytosol] + Tryptophanyl-Threonyl-Glutamate [cytosol]
   Genes: SLC15A1 or SLC15A2

658. Transport of TrpThrIle, Extracellular (TRPTHRILEt)
   H+ [extracellular space] + Tryptophanyl-Threonyl-Isoleucine [extracellular space] ⇌ H+ [cytosol] + Tryptophanyl-Threonyl-Isoleucine [cytosol]
   Genes: SLC15A1 or SLC15A2

659. Transport of TrpThrtyr, Extracellular (TRPTHRTYRt)
   H+ [extracellular space] + Tryptophanyl-Threonyl-Tyrosine [extracellular space] ⇌ H+ [cytosol] + Tryptophanyl-Threonyl-Tyrosine [cytosol]
   Genes: SLC15A1 or SLC15A2

660. Transport of TrptyrGln, Extracellular (TRPTYRGLNt)
   H+ [extracellular space] + Tryptophanyl-Tyrosyl-Glutamine [extracellular space] ⇌ H+ [cytosol] + Tryptophanyl-Tyrosyl-Glutamine [cytosol]
   Genes: SLC15A1 or SLC15A2

661. Transport of Trptyrtyr, Extracellular (TRPTYRTYRt)
   H+ [extracellular space] + Tryptophanyl-Tyrosyl-Tyrosine [extracellular space] ⇌ H+ [cytosol] + Tryptophanyl-Tyrosyl-Tyrosine [cytosol]
   Genes: SLC15A1 or SLC15A2

662. Transport of TrpValAsp, Extracellular (TRPVALASPt)
   H+ [extracellular space] + Tryptophanyl-Valyl-Aspartate [extracellular space] ⇌ H+ [cytosol] + Tryptophanyl-Valyl-Aspartate [cytosol]
   Genes: SLC15A1 or SLC15A2